SRR9206339.asm1 (Gibbons-Lab/2021_microbiome_course_data): Carbohydrates and related molecules
Organism: an organism or community that the file does not name
6 reactions and 4 genes.
The model file names no subsystems; reactions are grouped by the subsystem or pathway that their identifiers have in BiGG, VMH, KEGG or MetaCyc, so a group may be only a fragment of its pathway.

- H2O + NAD+ + Pentanal -> 2 H+ + NADH + Pentanoate in the cytosol. Aldehyde dehydrogenase  pentanal  NAD (EC 1.2.1.19, 1.2.1.24, 1.2.1.3), no gene assigned.
- Formamide + H2O -> Formate + Ammonium in the cytosol. FORAMD (EC 3.5.1.49), no gene assigned.
- 2-Inosose + ATP -> ADP + Dihydroxyacetone phosphate + 2 H+ + Malonate semialdehyde in the cytosol. Inositol catabolic reactions  lumped, encoded by k141_44_292.
- Alpha L Arabinan + 3 H2O -> 3 L-Arabinose in the extracellular space. Alpha N arabinofuranosidase, encoded by k141_48_21.
- Beta D glucose 6 phosphate <-> Beta D Glucose 1 phosphate in the cytosol. B phosphoglucomutase (EC 5.4.2.6), encoded by k141_34_20.
- FADH2 [cytosol] + 2 H+ [extracellular space] + Menaquinone 7 [cytosol] -> FAD [cytosol] + 2 H+ [cytosol] + Menaquinol 7 [cytosol]. Succinate dehydrogenase, encoded by k141_2_72.